Pathway: Glycerophospholipid metabolism - Pseudomonas aeruginosa B136-33
KEGG pathway psg00564
Organism: Pseudomonas aeruginosa B136-33 (Prokaryotes > Bacteria > other Gammaproteobacteria > Pseudomonas)
Derived from the reference map by orthology, which does not show that the pathway is active here.
Class: Metabolism > Lipid metabolism

## Reactions
  1,2-Diacyl-sn-glycerol => Phosphatidate. ATP + 1,2-Diacyl-sn-glycerol <=> ADP + Phosphatidate (R02240, EC 2.7.1.107). Catalysed by diacylglycerol kinase (ATP): G655_06780.
  sn-Glycerol 3-phosphate <=> Glycerone phosphate. sn-Glycerol 3-phosphate + NAD+ <=> Glycerone phosphate + NADH + H+ (R00842, EC 1.1.1.94). Catalysed by glycerol-3-phosphate dehydrogenase (NAD(P)+): gpsA (G655_17140).
  1-Acyl-sn-glycerol 3-phosphate => Phosphatidate. Phosphatidate + CoA <=> 1-Acyl-sn-glycerol 3-phosphate + Acyl-CoA (R02241, EC 2.3.1.51). Catalysed by 1-acyl-sn-glycerol-3-phosphate acyltransferase: G655_00025.
  sn-Glycerol 3-phosphate <=> Glycerone phosphate. sn-Glycerol 3-phosphate + NADP+ <=> Glycerone phosphate + NADPH + H+ (R00844, EC 1.1.1.94). Catalysed by glycerol-3-phosphate dehydrogenase (NAD(P)+): gpsA.
  sn-Glycerol 3-phosphate <=> Glycerone phosphate. sn-Glycerol 3-phosphate + FAD <=> Glycerone phosphate + FADH2 (R00848, EC 1.1.5.3). Catalysed by glycerol-3-phosphate dehydrogenase: glpD (G655_06875), G655_09660, G655_17770.
  sn-Glycerol 3-phosphate => 1-Acyl-sn-glycerol 3-phosphate. sn-Glycerol 3-phosphate + Acyl-CoA <=> 1-Acyl-sn-glycerol 3-phosphate + CoA (R00851, EC 2.3.1.15). Catalysed by glycerol-3-phosphate O-acyltransferase: G655_06430.
  sn-Glycerol 3-phosphate => 1-Acyl-sn-glycerol 3-phosphate. Acyl phosphate + sn-Glycerol 3-phosphate <=> 1-Acyl-sn-glycerol 3-phosphate + Orthophosphate (R12241, EC 2.3.1.275). Catalysed by acyl phosphate:glycerol-3-phosphate acyltransferase: G655_02940.

## Other genes on the map
  G655_08165: non-hemolytic phospholipase

## Modules complete in this genome
  Phosphatidylethanolamine (PE) biosynthesis, PA => PS => PE (M00093)
